Pathway: Cornified envelope formation - Acidipropionibacterium acidipropionici CGMCC 1.2230
KEGG pathway aaci04382
Organism: Acidipropionibacterium acidipropionici CGMCC 1.2230 (Prokaryotes > Bacteria > Actinomycetota > Acidipropionibacterium)
Projected from a reference pathway through KEGG orthologs, so not all of it need apply to this organism.
Class: Organismal Systems > Development and regeneration

Genes:
- ASQ49_05485: aminopeptidase [K01372; EC 3.4.22.40]
- ASQ49_09515: aminopeptidase [K01372; EC 3.4.22.40]
- ASQ49_02990: histidine ammonia-lyase [K01745; EC 4.3.1.3]
